A KEGG organism pathway
Organism: Aggregatibacter aphrophilus NJ8700 (Prokaryotes > Bacteria > other Gammaproteobacteria > Aggregatibacter) (part 5 of 6)
Derived from the reference map by orthology, which does not show that the pathway is active here.

[Further reactions]
Oxaloacetate <=> Pyruvate. Oxaloacetate + 2 Sodium cation <=> Pyruvate + CO2 + 2 Sodium cation (R12212, EC 7.2.4.2). Catalysed by oxaloacetate decarboxylase (Na+ extruding) subunit alpha: NT05HA_0822; oxaloacetate decarboxylase (Na+ extruding) subunit gamma: NT05HA_0821; carboxybiotin decarboxylase: NT05HA_0823.
Glyoxylate <=> Glycolate. Glycolate + NAD+ <=> Glyoxylate + NADH + H+ (R00717, EC 1.1.1.29). Catalysed by glycerate dehydrogenase: NT05HA_0663.
2-Oxoglutarate <=> Succinyl-CoA. 2-Oxoglutarate + CoA + NAD+ <=> Succinyl-CoA + CO2 + NADH + H+ (R08549, EC 1.2.1.105). Catalysed by 2-oxoglutarate dehydrogenase E1 component: NT05HA_0437; dihydrolipoyl dehydrogenase: NT05HA_0658; 2-oxoglutarate dehydrogenase E2 component (dihydrolipoamide succinyltransferase): NT05HA_0438.
(S)-Methylmalonate semialdehyde <=> Propanoyl-CoA. (S)-Methylmalonate semialdehyde + CoA + NAD+ <=> Propanoyl-CoA + CO2 + NADH + H+ (R00935, EC 1.2.1.27). Catalysed by malonate-semialdehyde dehydrogenase (acetylating) / methylmalonate-semialdehyde dehydrogenase: NT05HA_1314.
Itaconate <=> Itaconyl-CoA. ATP + Itaconate + CoA <=> ADP + Orthophosphate + Itaconyl-CoA (R02404, EC 6.2.1.5). Catalysed by succinyl-CoA synthetase alpha subunit: NT05HA_0441; succinyl-CoA synthetase beta subunit: NT05HA_0440.
Glycerone phosphate <=> Methylglyoxal. Glycerone phosphate <=> Methylglyoxal + Orthophosphate (R01016, EC 4.2.3.3). Catalysed by methylglyoxal synthase: NT05HA_0391.
2-Deoxy-5-keto-D-gluconic acid 6-phosphate <=> 2-Deoxy-5-keto-D-gluconic acid. 2-Deoxy-5-keto-D-gluconic acid + ATP <=> 2-Deoxy-5-keto-D-gluconic acid 6-phosphate + ADP (R05661, EC 2.7.1.92). Catalysed by 5-dehydro-2-deoxygluconokinase: NT05HA_1319.
GTP <=> GMP. GTP + H2O <=> GMP + Diphosphate (R00426, EC 3.6.1.9). Catalysed by nucleoside triphosphate diphosphatase: NT05HA_1791.
GTP <=> Guanosine 3'-diphosphate 5'-triphosphate. ATP + GTP <=> AMP + Guanosine 3'-diphosphate 5'-triphosphate (R00429, EC 2.7.6.5). Catalysed by GTP pyrophosphokinase: NT05HA_1658; GTP diphosphokinase / guanosine-3',5'-bis(diphosphate) 3'-diphosphatase: NT05HA_1428.
Guanosine 3'-diphosphate 5'-triphosphate <=> Guanosine 3',5'-bis(diphosphate). Guanosine 3'-diphosphate 5'-triphosphate + H2O <=> Guanosine 3',5'-bis(diphosphate) + Orthophosphate (R03409, EC 3.6.1.11, 3.6.1.40). Catalysed by exopolyphosphatase / guanosine-5'-triphosphate,3'-diphosphate pyrophosphatase: NT05HA_1605.
Guanosine 3',5'-bis(diphosphate) <=> GDP. Guanosine 3',5'-bis(diphosphate) + H2O <=> GDP + Diphosphate (R00336, EC 3.1.7.2). Catalysed by GTP diphosphokinase / guanosine-3',5'-bis(diphosphate) 3'-diphosphatase: NT05HA_1428.
GDP <=> GTP. GTP + Pyruvate <=> GDP + Phosphoenolpyruvate (R00430, EC 2.7.1.40). Catalysed by pyruvate kinase: NT05HA_0829.
GTP <=> 3',5'-Cyclic GMP. GTP <=> 3',5'-Cyclic GMP + Diphosphate (R00434, EC 4.6.1.1). Catalysed by adenylate cyclase, class 1: NT05HA_1601.
Guanine <=> GMP. GMP + Diphosphate <=> Guanine + 5-Phospho-alpha-D-ribose 1-diphosphate (R01229, EC 2.4.2.22, 2.4.2.8). Catalysed by hypoxanthine phosphoribosyltransferase: NT05HA_1447; xanthine phosphoribosyltransferase: NT05HA_2023.
Xanthine <=> Xanthosine 5'-phosphate. Xanthosine 5'-phosphate + Diphosphate <=> Xanthine + 5-Phospho-alpha-D-ribose 1-diphosphate (R02142, EC 2.4.2.22, 2.4.2.8). Catalysed by hypoxanthine phosphoribosyltransferase: NT05HA_1447; xanthine phosphoribosyltransferase: NT05HA_2023.
Xanthosine 5'-phosphate <=> Xanthosine. Xanthosine 5'-phosphate + H2O <=> Xanthosine + Orthophosphate (R02719, EC 3.1.3.5). Catalysed by 5'/3'-nucleotidase: NT05HA_1954; 5'-nucleotidase / UDP-sugar diphosphatase: NT05HA_2006.
Xanthosine <=> Xanthine. Xanthosine + Orthophosphate <=> Xanthine + alpha-D-Ribose 1-phosphate (R02297, EC 2.4.2.1). Catalysed by purine-nucleoside phosphorylase: NT05HA_1682.
dGTP <=> dGMP. dGTP + H2O <=> dGMP + Diphosphate (R01855, EC 3.6.1.-). Catalysed by XTP/dITP diphosphohydrolase: NT05HA_2351.
dGTP <=> Deoxyguanosine. dGTP + H2O <=> Deoxyguanosine + Triphosphate (R01856, EC 3.1.5.1). Catalysed by dGTPase: NT05HA_1129.
Deoxyguanosine <=> dGMP. dGMP + H2O <=> Deoxyguanosine + Orthophosphate (R01968, EC 3.1.3.5, 3.1.3.89). Catalysed by 5'/3'-nucleotidase: NT05HA_1954; 5'-deoxynucleotidase: NT05HA_1100; 5'-nucleotidase / UDP-sugar diphosphatase: NT05HA_2006.
Deoxyguanosine <=> Guanine. Deoxyguanosine + Orthophosphate <=> Guanine + 2-Deoxy-D-ribose 1-phosphate (R01969, EC 2.4.2.1). Catalysed by purine-nucleoside phosphorylase: NT05HA_1682.
GTP <=> dGTP. GTP + Formate <=> dGTP + CO2 + H2O (R11633, EC 1.1.98.6). Catalysed by ribonucleoside-triphosphate reductase (formate): NT05HA_0064.
Dihydrofolate <=> Folate. Dihydrofolate + NAD+ <=> Folate + NADH + H+ (R02235, EC 1.5.1.3). Catalysed by dihydrofolate reductase: NT05HA_1524.
Folate <=> Tetrahydrofolate. Tetrahydrofolate + 2 NAD+ <=> Folate + 2 NADH + 2 H+ (R00937, EC 1.5.1.3). Catalysed by dihydrofolate reductase: NT05HA_1524.
Tetrahydrofolate <=> 10-Formyltetrahydrofolate. 10-Formyltetrahydrofolate + H2O <=> Formate + Tetrahydrofolate (R00944, EC 3.5.1.10). Catalysed by formyltetrahydrofolate deformylase: NT05HA_0883.
Folinic acid <=> 5,10-Methenyltetrahydrofolate. ATP + Folinic acid + H+ <=> ADP + Orthophosphate + 5,10-Methenyltetrahydrofolate (R02301, EC 6.3.3.2). Catalysed by 5-formyltetrahydrofolate cyclo-ligase: NT05HA_2277.
Tetrahydrofolate <=> 10-Formyltetrahydrofolate. L-Methionyl-tRNA + 10-Formyltetrahydrofolate <=> Tetrahydrofolate + N-Formylmethionyl-tRNA (R03940, EC 2.1.2.9). Catalysed by methionyl-tRNA formyltransferase: NT05HA_2137.
Tetrahydrofolate <=> 5,10-Methenyltetrahydrofolate. 5'-Phosphoribosylglycinamide + 5,10-Methenyltetrahydrofolate + H2O <=> 5'-Phosphoribosyl-N-formylglycinamide + Tetrahydrofolate (R04326, EC 2.1.2.2). Catalysed by phosphoribosylglycinamide formyltransferase 1: NT05HA_1763.
Folate <=> Tetrahydrofolate. Tetrahydrofolate + 2 NADP+ <=> Folate + 2 NADPH + 2 H+ (R00940, EC 1.5.1.3). Catalysed by dihydrofolate reductase: NT05HA_1524.
Dihydrofolate <=> Folate. Dihydrofolate + NADP+ <=> Folate + NADPH + H+ (R02236, EC 1.5.1.3). Catalysed by dihydrofolate reductase: NT05HA_1524.
L-Methionine <=> Methanethiol. O-Acetyl-L-homoserine + Methanethiol <=> L-Methionine + Acetate (R00651, EC 2.5.1.49). Catalysed by O-acetylhomoserine (thiol)-lyase: NT05HA_1899.
Thiosulfate <=> Sulfite. Thiosulfate + Cyanide ion <=> Sulfite + Thiocyanate (R01931, EC 2.8.1.1). Catalysed by thiosulfate sulfurtransferase: NT05HA_2304; thiosulfate sulfurtransferase: NT05HA_2226.
P1,P4-Bis(5'-adenosyl)tetraphosphate <=> ADP. P1,P4-Bis(5'-adenosyl)tetraphosphate + H2O <=> 2 ADP (R00125, EC 3.6.1.41). Catalysed by bis(5'-nucleosyl)-tetraphosphatase (symmetrical): NT05HA_2196.
Adenosine <=> Adenine. Adenosine + Orthophosphate <=> Adenine + alpha-D-Ribose 1-phosphate (R01561, EC 2.4.2.1). Catalysed by purine-nucleoside phosphorylase: NT05HA_1682; purine-nucleoside/S-methyl-5'-thioadenosine phosphorylase / adenosine deaminase: NT05HA_2274.
AMP <=> Adenine. AMP + Diphosphate <=> Adenine + 5-Phospho-alpha-D-ribose 1-diphosphate (R00190, EC 2.4.2.7). Catalysed by adenine phosphoribosyltransferase: NT05HA_0371.
ATP <=> AMP. ATP + H2O <=> AMP + Diphosphate (R00087, EC 3.6.1.9). Catalysed by nucleoside triphosphate diphosphatase: NT05HA_1791.
ATP <=> 3',5'-Cyclic AMP. ATP <=> 3',5'-Cyclic AMP + Diphosphate (R00089, EC 4.6.1.1). Catalysed by adenylate cyclase, class 1: NT05HA_1601.
3',5'-Cyclic AMP <=> AMP. 3',5'-Cyclic AMP + H2O <=> AMP (R00191, EC 3.1.4.53). Catalysed by 3',5'-cyclic-AMP phosphodiesterase: NT05HA_0237.
dATP <=> dADP. dATP + Pyruvate <=> dADP + Phosphoenolpyruvate (R01138, EC 2.7.1.40). Catalysed by pyruvate kinase: NT05HA_0829.
dADP <=> dAMP. ATP + dAMP <=> ADP + dADP (R01547, EC 2.7.4.3). Catalysed by adenylate kinase: NT05HA_0452.
dAMP <=> Deoxyadenosine. dAMP + H2O <=> Deoxyadenosine + Orthophosphate (R02088, EC 3.1.3.5, 3.1.3.89). Catalysed by 5'/3'-nucleotidase: NT05HA_1954; 5'-deoxynucleotidase: NT05HA_1100; 5'-nucleotidase / UDP-sugar diphosphatase: NT05HA_2006.
Deoxyadenosine <=> Adenine. Deoxyadenosine + Orthophosphate <=> Adenine + 2-Deoxy-D-ribose 1-phosphate (R02557, EC 2.4.2.1). Catalysed by purine-nucleoside phosphorylase: NT05HA_1682.
ATP <=> dATP. ATP + Formate <=> dATP + CO2 + H2O (R11634, EC 1.1.98.6). Catalysed by ribonucleoside-triphosphate reductase (formate): NT05HA_0064.
1-(5'-Phosphoribosyl)-5-amino-4-imidazolecarboxamide <=> 5-Amino-4-imidazolecarboxyamide. 1-(5'-Phosphoribosyl)-5-amino-4-imidazolecarboxamide + Diphosphate <=> 5-Amino-4-imidazolecarboxyamide + 5-Phospho-alpha-D-ribose 1-diphosphate (R04378, EC 2.4.2.7). Catalysed by adenine phosphoribosyltransferase: NT05HA_0371.
Hypoxanthine <=> Deoxyinosine. Deoxyinosine + Orthophosphate <=> Hypoxanthine + 2-Deoxy-D-ribose 1-phosphate (R02748, EC 2.4.2.1). Catalysed by purine-nucleoside phosphorylase: NT05HA_1682.
IMP <=> Hypoxanthine. IMP + Diphosphate <=> Hypoxanthine + 5-Phospho-alpha-D-ribose 1-diphosphate (R01132, EC 2.4.2.8). Catalysed by hypoxanthine phosphoribosyltransferase: NT05HA_1447.
Dimethylallyl diphosphate <=> tRNA containing 6-isopentenyladenosine. Dimethylallyl diphosphate + tRNA adenine <=> Diphosphate + tRNA containing 6-isopentenyladenosine (R01122, EC 2.5.1.75). Catalysed by tRNA dimethylallyltransferase: NT05HA_0608.
3-Methyl-2-oxobutanoic acid <=> L-Valine. L-Valine + Pyruvate <=> 3-Methyl-2-oxobutanoic acid + L-Alanine (R01215, EC 2.6.1.66). Catalysed by alanine-synthesizing transaminase: NT05HA_2365.
2-Oxobutanoate <=> Propanoyl-CoA. 2-Oxobutanoate + CoA <=> Propanoyl-CoA + Formate (R06987, EC 2.3.1.54). Catalysed by formate C-acetyltransferase: NT05HA_0113.
D-Fructose <=> D-Fructose 6-phosphate. ATP + D-Fructose <=> ADP + D-Fructose 6-phosphate (R00760, EC 2.7.1.4). Catalysed by fructokinase: NT05HA_0977.
D-Fructose 1-phosphate <=> Glycerone phosphate. D-Fructose 1-phosphate <=> Glycerone phosphate + D-Glyceraldehyde (R02568, EC 4.1.2.13). Catalysed by fructose-bisphosphate aldolase, class II: NT05HA_1725.
D-Fructose 1-phosphate <=> D-Fructose 1,6-bisphosphate. ATP + D-Fructose 1-phosphate <=> ADP + D-Fructose 1,6-bisphosphate (R13203, EC 2.7.1.56). Catalysed by 1-phosphofructokinase: NT05HA_1874.
D-Mannose <=> D-Mannose 6-phosphate. Protein N(pi)-phospho-L-histidine + D-Mannose <=> Protein histidine + D-Mannose 6-phosphate (R02630, EC 2.7.1.191). Catalysed by mannose PTS system EIIAB component: NT05HA_1667; mannose PTS system EIIC component: NT05HA_1668; mannose PTS system EIID component: NT05HA_1669.
D-Fructose <=> D-Fructose 1-phosphate. Protein N(pi)-phospho-L-histidine + D-Fructose <=> Protein histidine + D-Fructose 1-phosphate (R03232, EC 2.7.1.202). Catalysed by fructose PTS system EIIBC or EIIC component: NT05HA_1873.
alpha-D-Glucose <=> beta-D-Glucose (R01602, EC 5.1.3.3). Catalysed by aldose 1-epimerase: NT05HA_1257.
alpha-D-Glucose 6-phosphate <=> alpha-D-Glucose. Protein N(pi)-phospho-L-histidine + D-Glucose <=> Protein histidine + alpha-D-Glucose 6-phosphate (R02738, EC 2.7.1.199). Catalysed by sugar PTS system EIIA component: NT05HA_0619; glucose PTS system EIICB or EIICBA component: NT05HA_0405.
CTP <=> CMP. CTP + H2O <=> CMP + Diphosphate (R00515, EC 3.6.1.9). Catalysed by nucleoside triphosphate diphosphatase: NT05HA_1791.
CMP <=> Cytidine. CMP + H2O <=> Cytidine + Orthophosphate (R00511, EC 3.1.3.5). Catalysed by 5'/3'-nucleotidase: NT05HA_1954; 5'-nucleotidase / UDP-sugar diphosphatase: NT05HA_2006.
Cytidine <=> Uridine. Cytidine + H2O <=> Uridine + Ammonia (R01878, EC 3.5.4.5). Catalysed by cytidine deaminase: NT05HA_0422.
CMP <=> Cytidine. ATP + Cytidine <=> ADP + CMP (R00513, EC 2.7.1.48). Catalysed by uridine kinase: NT05HA_1191.
CMP <=> Cytidine. UTP + Cytidine <=> UDP + CMP (R00516). Catalysed by uridine kinase: NT05HA_1191.
CMP <=> Cytidine. GTP + Cytidine <=> GDP + CMP (R00517, EC 2.7.1.48). Catalysed by uridine kinase: NT05HA_1191.
CMP <=> Cytidine. dATP + Cytidine <=> dADP + CMP (R01548). Catalysed by uridine kinase: NT05HA_1191.
CMP <=> Cytidine. dGTP + Cytidine <=> dGDP + CMP (R02091). Catalysed by uridine kinase: NT05HA_1191.
CMP <=> Cytidine. dCTP + Cytidine <=> dCDP + CMP (R02371). Catalysed by uridine kinase: NT05HA_1191.
CMP <=> Cytidine. dUTP + Cytidine <=> dUDP + CMP (R02372). Catalysed by uridine kinase: NT05HA_1191.
CDP <=> CMP. ATP + CMP <=> ADP + CDP (R00512, EC 2.7.4.25). Catalysed by CMP/dCMP kinase: NT05HA_0349.
dCTP <=> dUTP. dCTP + H2O <=> dUTP + Ammonia (R02325, EC 3.5.4.13). Catalysed by dCTP deaminase: NT05HA_1190.
dUDP <=> dUMP. ATP + dUMP <=> ADP + dUDP (R02098, EC 2.7.4.9). Catalysed by dTMP kinase: NT05HA_1529.
dUTP <=> UTP. UTP + Formate <=> dUTP + CO2 + H2O (R11635, EC 1.1.98.6). Catalysed by ribonucleoside-triphosphate reductase (formate): NT05HA_0064.
CTP <=> dCTP. CTP + Formate <=> dCTP + CO2 + H2O (R11636, EC 1.1.98.6). Catalysed by ribonucleoside-triphosphate reductase (formate): NT05HA_0064.
Glutaconyl-1-CoA <=> Crotonoyl-CoA. Glutaconyl-1-CoA <=> Crotonoyl-CoA + CO2 (R03028, EC 1.3.8.6, 7.2.4.5). Catalysed by carboxybiotin decarboxylase: NT05HA_0823.
L-Serine <=> Dehydroalanine. L-Serine <=> Dehydroalanine + H2O (R00590, EC 4.3.1.17). Catalysed by L-serine dehydratase: NT05HA_2374.
L-Serine <=> 5,10-Methylenetetrahydromethanopterin. L-Serine + 5,6,7,8-Tetrahydromethanopterin <=> 5,10-Methylenetetrahydromethanopterin + Glycine + H2O (R09099, EC 2.1.2.1). Catalysed by glycine hydroxymethyltransferase: NT05HA_1325.
Chitobiose <=> N-Acetyl-D-glucosamine. Chitobiose + H2O <=> 2 N-Acetyl-D-glucosamine (R00022, EC 3.2.1.52). Catalysed by beta-N-acetylhexosaminidase: NT05HA_0109.
Uroporphyrinogen I <=> Coproporphyrinogen I. Uroporphyrinogen I <=> Coproporphyrinogen I + 4 CO2 (R04972, EC 4.1.1.37). Catalysed by uroporphyrinogen decarboxylase: NT05HA_1810.
Hydroxyproline <=> L-1-Pyrroline-3-hydroxy-5-carboxylate. Hydroxyproline + NAD+ <=> L-1-Pyrroline-3-hydroxy-5-carboxylate + NADH + H+ (R03291, EC 1.5.1.2). Catalysed by pyrroline-5-carboxylate reductase: NT05HA_0132.
Hydroxyproline <=> L-1-Pyrroline-3-hydroxy-5-carboxylate. Hydroxyproline + NADP+ <=> L-1-Pyrroline-3-hydroxy-5-carboxylate + NADPH + H+ (R03293, EC 1.5.1.2). Catalysed by pyrroline-5-carboxylate reductase: NT05HA_0132.
UMP <=> UTP. UTP + H2O <=> UMP + Diphosphate (R00662, EC 3.6.1.9). Catalysed by nucleoside triphosphate diphosphatase: NT05HA_1791.
UMP <=> Uridine. UMP + H2O <=> Uridine + Orthophosphate (R00963, EC 3.1.3.5). Catalysed by 5'/3'-nucleotidase: NT05HA_1954; 5'-nucleotidase / UDP-sugar diphosphatase: NT05HA_2006.
UMP <=> Uracil. UMP + Diphosphate <=> Uracil + 5-Phospho-alpha-D-ribose 1-diphosphate (R00966, EC 2.4.2.9). Catalysed by uracil phosphoribosyltransferase: NT05HA_0016; pyrimidine operon attenuation protein / uracil phosphoribosyltransferase: NT05HA_2193.
UMP <=> Uridine. UTP + Uridine <=> UDP + UMP (R00967). Catalysed by uridine kinase: NT05HA_1191.
UMP <=> Uridine. GTP + Uridine <=> GDP + UMP (R00968, EC 2.7.1.48). Catalysed by uridine kinase: NT05HA_1191.
UMP <=> Uridine. ITP + Uridine <=> IDP + UMP (R00970). Catalysed by uridine kinase: NT05HA_1191.
UMP <=> Uridine. dGTP + Uridine <=> dGDP + UMP (R01880). Catalysed by uridine kinase: NT05HA_1191.
UMP <=> Uridine. dTTP + Uridine <=> dTDP + UMP (R02097). Catalysed by uridine kinase: NT05HA_1191.
UMP <=> Uridine. dCTP + Uridine <=> dCDP + UMP (R02327). Catalysed by uridine kinase: NT05HA_1191.
UMP <=> Uridine. dUTP + Uridine <=> dUDP + UMP (R02332). Catalysed by uridine kinase: NT05HA_1191.
Riboflavin <=> FMN. FMN + H2O <=> Riboflavin + Orthophosphate (R00548, EC 3.1.3.102, 3.1.3.2). Catalysed by acid phosphatase (class B): NT05HA_2100; FMN hydrolase / 5-amino-6-(5-phospho-D-ribitylamino)uracil phosphatase: NT05HA_1696.
Thiamin diphosphate <=> Thiamin monophosphate. Thiamin diphosphate + H2O <=> Thiamin monophosphate + Orthophosphate (R00615, EC 3.6.1.-). Catalysed by ribosome biogenesis GTPase / thiamine phosphate phosphatase: NT05HA_0616.
Thiamin diphosphate <=> Thiamin triphosphate. Thiamin diphosphate + ADP <=> Thiamin triphosphate + AMP (R11319, EC 2.7.4.3). Catalysed by adenylate kinase: NT05HA_0452.
Inositol 1-phosphate <=> myo-Inositol. Inositol 1-phosphate + H2O <=> myo-Inositol + Orthophosphate (R01185, EC 3.1.3.25). Catalysed by myo-inositol-1(or 4)-monophosphatase: NT05HA_1198, NT05HA_1316.
myo-Inositol <=> 2,4,6/3,5-Pentahydroxycyclohexanone. myo-Inositol + NAD+ <=> 2,4,6/3,5-Pentahydroxycyclohexanone + NADH + H+ (R01183, EC 1.1.1.18). Catalysed by myo-inositol 2-dehydrogenase / D-chiro-inositol 1-dehydrogenase: NT05HA_1322.
2,4,6/3,5-Pentahydroxycyclohexanone <=> 3D-3,5/4-Trihydroxycyclohexane-1,2-dione. 2,4,6/3,5-Pentahydroxycyclohexanone <=> 3D-3,5/4-Trihydroxycyclohexane-1,2-dione + H2O (R02782, EC 4.2.1.44). Catalysed by inosose dehydratase: NT05HA_1321.
3D-3,5/4-Trihydroxycyclohexane-1,2-dione <=> 5-Deoxy-D-glucuronate. 3D-3,5/4-Trihydroxycyclohexane-1,2-dione + H2O <=> 5-Deoxy-D-glucuronate (R08603, EC 3.7.1.22). Catalysed by 3D-(3,5/4)-trihydroxycyclohexane-1,2-dione acylhydrolase (decyclizing): NT05HA_1320.
5-Deoxy-D-glucuronate <=> 2-Deoxy-5-keto-D-gluconic acid (R08503, EC 5.3.1.30). Catalysed by 5-deoxy-glucuronate isomerase: NT05HA_1317.
Menaquinone <=> Menaquinol. Menaquinone + H+ + NADH <=> Menaquinol + NAD+ (R02964, EC 1.6.5.2). Catalysed by NAD(P)H dehydrogenase (quinone): NT05HA_1141, NT05HA_2273; NAD(P)H dehydrogenase (quinone): NT05HA_1066, NT05HA_2064.
2-Polyprenyl-6-methoxy-1,4-benzoquinone <=> 2-Polyprenyl-3-methyl-6-methoxy-1,4-benzoquinone. 2-Polyprenyl-6-methoxy-1,4-benzoquinone + S-Adenosyl-L-methionine <=> 2-Polyprenyl-3-methyl-6-methoxy-1,4-benzoquinone + S-Adenosyl-L-homocysteine (R08774). Catalysed by demethylmenaquinone methyltransferase / 2-methoxy-6-polyprenyl-1,4-benzoquinol methylase: NT05HA_2080.
Links Ubiquinol and Ubiquinone. 2 Ubiquinol + Oxygen + 4 H+ <=> 2 Ubiquinone + 2 H2O + 4 H+ (R11325, EC 7.1.1.7). Catalysed by cytochrome bd ubiquinol oxidase subunit I: NT05HA_1350; cytochrome bd ubiquinol oxidase subunit II: NT05HA_1349.
meso-2,6-Diaminoheptanedioate <=> UDP-N-acetylmuramoyl-L-alanyl-gamma-D-glutamyl-meso-2,6-diaminopimelate. ATP + UDP-N-acetylmuramoyl-L-alanyl-D-glutamate + meso-2,6-Diaminoheptanedioate <=> ADP + Orthophosphate + UDP-N-acetylmuramoyl-L-alanyl-gamma-D-glutamyl-meso-2,6-diaminopimelate (R02788, EC 6.3.2.13). Catalysed by UDP-N-acetylmuramoyl-L-alanyl-D-glutamate--2,6-diaminopimelate ligase: NT05HA_0213.
UDP-N-acetylmuramoyl-L-alanyl-gamma-D-glutamyl-meso-2,6-diaminopimelate <=> UDP-N-acetylmuramoyl-L-alanyl-D-glutamyl-6-carboxy-L-lysyl-D-alanyl-D-alanine. ATP + UDP-N-acetylmuramoyl-L-alanyl-gamma-D-glutamyl-meso-2,6-diaminopimelate + D-Alanyl-D-alanine <=> ADP + Orthophosphate + UDP-N-acetylmuramoyl-L-alanyl-D-glutamyl-6-carboxy-L-lysyl-D-alanyl-D-alanine (R04617, EC 6.3.2.10). Catalysed by UDP-N-acetylmuramoyl-tripeptide--D-alanyl-D-alanine ligase: NT05HA_0214.
UDP-N-acetylmuramoyl-L-alanyl-D-glutamyl-6-carboxy-L-lysyl-D-alanyl-D-alanine <=> Undecaprenyl-diphospho-N-acetylmuramoyl-L-alanyl-D-glutamyl-meso-2,6-diaminopimeloyl-D-alanyl-D-alanine. UDP-N-acetylmuramoyl-L-alanyl-D-glutamyl-6-carboxy-L-lysyl-D-alanyl-D-alanine + di-trans,poly-cis-Undecaprenyl phosphate <=> UMP + Undecaprenyl-diphospho-N-acetylmuramoyl-L-alanyl-D-glutamyl-meso-2,6-diaminopimeloyl-D-alanyl-D-alanine (R05630, EC 2.7.8.13). Catalysed by phospho-N-acetylmuramoyl-pentapeptide-transferase: NT05HA_0215.
Undecaprenyl-diphospho-N-acetylmuramoyl-L-alanyl-D-glutamyl-meso-2,6-diaminopimeloyl-D-alanyl-D-alanine <=> Undecaprenyl-diphospho-N-acetylmuramoyl-(N-acetylglucosamine)-L-alanyl-D-glutamyl-meso-2,6-diaminopimeloyl-D-alanyl-D-alanine. Undecaprenyl-diphospho-N-acetylmuramoyl-L-alanyl-D-glutamyl-meso-2,6-diaminopimeloyl-D-alanyl-D-alanine + UDP-N-acetyl-alpha-D-glucosamine <=> Undecaprenyl-diphospho-N-acetylmuramoyl-(N-acetylglucosamine)-L-alanyl-D-glutamyl-meso-2,6-diaminopimeloyl-D-alanyl-D-alanine + UDP (R05032, EC 2.4.1.227). Catalysed by UDP-N-acetylglucosamine--N-acetylmuramyl-(pentapeptide) pyrophosphoryl-undecaprenol N-acetylglucosamine transferase: NT05HA_0218.
UDP-glucose <=> D-Glucose 1-phosphate. UDP-glucose + H2O <=> UMP + D-Glucose 1-phosphate (R00287, EC 3.6.1.9). Catalysed by nucleoside triphosphate diphosphatase: NT05HA_1791.
Sucrose <=> D-Glucose + D-Fructose. Sucrose + H2O <=> D-Fructose + D-Glucose (R00801, EC 3.2.1.26). Catalysed by beta-fructofuranosidase: NT05HA_0978.
alpha,alpha'-Trehalose 6-phosphate <=> D-Glucose. H2O + alpha,alpha'-Trehalose 6-phosphate <=> D-Glucose + D-Glucose 6-phosphate (R00837, EC 3.2.1.93). Catalysed by trehalose-6-phosphate hydrolase: NT05HA_0860.
O-Succinyl-L-homoserine <=> 2-Oxobutanoate. O-Succinyl-L-homoserine + H2O <=> 2-Oxobutanoate + Succinate + Ammonia (R00999, EC 2.5.1.48). Catalysed by cystathionine gamma-synthase: NT05HA_1400.
O-Succinyl-L-homoserine <=> L-Homocysteine. O-Succinyl-L-homoserine + Hydrogen sulfide <=> L-Homocysteine + Succinate (R01288, EC 2.5.1.48). Catalysed by cystathionine gamma-synthase: NT05HA_1400.
Nicotinate D-ribonucleotide <=> Deamino-NAD+. Deamino-NAD+ + H2O <=> AMP + Nicotinate D-ribonucleotide (R03004, EC 3.6.1.22, 3.6.1.9). Catalysed by NAD+ diphosphatase: NT05HA_1811; nucleoside triphosphate diphosphatase: NT05HA_1791.
Nicotinate D-ribonucleotide <=> Nicotinate D-ribonucleoside. Nicotinate D-ribonucleotide + H2O <=> Nicotinate D-ribonucleoside + Orthophosphate (R03346, EC 3.1.3.5). Catalysed by 5'/3'-nucleotidase: NT05HA_1954; 5'-nucleotidase / UDP-sugar diphosphatase: NT05HA_2006.
Nicotinate D-ribonucleoside <=> Nicotinate. Nicotinate D-ribonucleoside + Orthophosphate <=> Nicotinate + alpha-D-Ribose 1-phosphate + H+ (R02295, EC 2.4.2.1). Catalysed by purine-nucleoside phosphorylase: NT05HA_1682.
NAD+ <=> NADP+. ATP + NAD+ <=> ADP + NADP+ (R00104, EC 2.7.1.23). Catalysed by NAD+ kinase: NT05HA_1272.
NAD+ <=> Nicotinamide. NAD+ + Histone N6-acetyl-L-lysine + H2O <=> Nicotinamide + Histone-L-lysine + O-Acetyl-ADP-ribose + H+ (R10633, EC 2.3.1.286). Catalysed by NAD-dependent protein deacetylase/lipoamidase: NT05HA_0270.
NAD+ <=> Nicotinamide. NAD+ + Protein N6-acetyl-L-lysine + H2O <=> Nicotinamide + Protein lysine + O-Acetyl-ADP-ribose + H+ (R10634, EC 2.3.1.286). Catalysed by NAD-dependent protein deacetylase/lipoamidase: NT05HA_0270.
NAD+ <=> NADP+. NADPH + NAD+ + H+ <=> NADP+ + NADH + H+ (R13176, EC 7.1.1.1). Catalysed by proton-translocating NAD(P)+ transhydrogenase subunit alpha: NT05HA_0973; proton-translocating NAD(P)+ transhydrogenase subunit beta: NT05HA_0972.
dGDP <=> dGTP. dGTP + Pyruvate <=> dGDP + Phosphoenolpyruvate (R01858, EC 2.7.1.40). Catalysed by pyruvate kinase: NT05HA_0829.
dGDP <=> dGMP. ATP + dGMP <=> ADP + dGDP (R02090, EC 2.7.4.8). Catalysed by guanylate kinase: NT05HA_1426.
dCDP <=> dCMP. ATP + dCMP <=> ADP + dCDP (R01665, EC 2.7.4.25). Catalysed by CMP/dCMP kinase: NT05HA_0349.
L-Alanine <=> D-Alanine (R00401, EC 5.1.1.1). Catalysed by alanine racemase: NT05HA_0681.
Formate <=> CO2. Formate + NAD+ <=> H+ + CO2 + NADH (R00519, EC 1.17.1.9). Catalysed by formate dehydrogenase major subunit: NT05HA_1092, NT05HA_1093; formate dehydrogenase iron-sulfur subunit: NT05HA_1094; formate dehydrogenase subunit gamma: NT05HA_1095.
Indole <=> L-Tryptophan. L-Serine + Indole <=> L-Tryptophan + H2O (R00674, EC 4.2.1.20). Catalysed by tryptophan synthase alpha chain: NT05HA_0826; tryptophan synthase beta chain: NT05HA_0825.
Pyridoxal phosphate <=> Pyridoxamine phosphate. Pyridoxamine phosphate + H2O + Oxygen <=> Pyridoxal phosphate + Ammonia + Hydrogen peroxide (R00277, EC 1.4.3.5). Catalysed by pyridoxamine 5'-phosphate oxidase: NT05HA_1671.
Pyridoxamine phosphate <=> Pyridoxamine. ATP + Pyridoxamine <=> ADP + Pyridoxamine phosphate (R02493, EC 2.7.1.35). Catalysed by pyridoxine kinase: NT05HA_0459.
D-Gluconic acid <=> 6-Phospho-D-gluconate. ATP + D-Gluconic acid <=> ADP + 6-Phospho-D-gluconate (R01737, EC 2.7.1.12). Catalysed by gluconokinase: NT05HA_1088.
O-Phospho-L-serine <=> L-Cysteine. O-Phospho-L-serine + Hydrogen sulfide <=> L-Cysteine + Orthophosphate (R07274, EC 2.5.1.47). Catalysed by cysteine synthase: NT05HA_2334.
Thymidine <=> dTMP. ATP + Thymidine <=> ADP + dTMP (R01567, EC 2.7.1.21). Catalysed by thymidine kinase: NT05HA_2330.
dTTP <=> dTMP. dTTP + H2O <=> dTMP + Diphosphate (R11323, EC 3.6.1.9). Catalysed by nucleoside triphosphate diphosphatase: NT05HA_1791.
Thymidine <=> dTMP. dTMP + H2O <=> Thymidine + Orthophosphate (R01569, EC 3.1.3.5, 3.1.3.89). Catalysed by 5'/3'-nucleotidase: NT05HA_1954; 5'-deoxynucleotidase: NT05HA_1100; 5'-nucleotidase / UDP-sugar diphosphatase: NT05HA_2006.
7,8-Diaminononanoate <=> 8-Amino-7-(carboxyamino)nonanoate. 7,8-Diaminononanoate + CO2 <=> 8-Amino-7-(carboxyamino)nonanoate (R12933, EC 6.3.3.3). Catalysed by dethiobiotin synthetase: NT05HA_0839, NT05HA_1510.
Biotin <=> Biotinyl-5'-AMP. ATP + Biotin <=> Diphosphate + Biotinyl-5'-AMP (R01074, EC 6.3.4.15). Catalysed by BirA family transcriptional regulator, biotin operon repressor / biotin---[acetyl-CoA-carboxylase] ligase: NT05HA_0530.
Biotinyl-5'-AMP <=> Holo-[carboxylase]. Biotinyl-5'-AMP + Apo-[carboxylase] <=> AMP + Holo-[carboxylase] (R05145, EC 6.3.4.15). Catalysed by BirA family transcriptional regulator, biotin operon repressor / biotin---[acetyl-CoA-carboxylase] ligase: NT05HA_0530.
HCO3- <=> CO2. HCO3- + H+ <=> CO2 + H2O (R10092, EC 4.2.1.1). Catalysed by carbonic anhydrase: NT05HA_0705.
Starch <=> Dextrin. Starch <=> Dextrin + Maltose (R02112, EC 3.2.1.1, 3.2.1.133). Catalysed by alpha-amylase: NT05HA_0922; cyclomaltodextrinase / maltogenic alpha-amylase / neopullulanase: NT05HA_0943.
Cyclomaltodextrin <=> Maltodextrin. Cyclomaltodextrin + H2O <=> Maltodextrin (R03122, EC 3.2.1.54). Catalysed by cyclomaltodextrinase / maltogenic alpha-amylase / neopullulanase: NT05HA_0943.
Maltodextrin <=> Maltose. Maltodextrin + H2O <=> Maltose (R11262, EC 3.2.1.1, 3.2.1.133). Catalysed by alpha-amylase: NT05HA_0922; cyclomaltodextrinase / maltogenic alpha-amylase / neopullulanase: NT05HA_0943.
Maltose <=> D-Glucose. Amylose + n D-Glucose <=> n Maltose (R05196, EC 2.4.1.25). Catalysed by 4-alpha-glucanotransferase: NT05HA_0942.
Tetrahydrobiopterin <=> 7,8-Dihydrobiopterin. Tetrahydrobiopterin + NADP+ <=> 7,8-Dihydrobiopterin + NADPH + H+ (R11765, EC 1.5.1.3). Catalysed by dihydrofolate reductase: NT05HA_1524.
N-Acetylneuraminate <=> N-Acetyl-D-mannosamine. N-Acetylneuraminate <=> N-Acetyl-D-mannosamine + Pyruvate (R01811, EC 4.1.3.3). Catalysed by N-acetylneuraminate lyase: NT05HA_0548.
Reduced FMN <=> Prenylated FMNH2. Dimethylallyl phosphate + Reduced FMN <=> Prenylated FMNH2 + Orthophosphate (R11225, EC 2.5.1.129). Catalysed by flavin prenyltransferase: NT05HA_0944.
Trimethylamine <=> Trimethylamine N-oxide. Trimethylamine + 2 Ferricytochrome c + H2O <=> Trimethylamine N-oxide + 2 Ferrocytochrome c + 2 H+ (R02560, EC 1.7.2.3). Catalysed by trimethylamine-N-oxide reductase (cytochrome c): NT05HA_0852; trimethylamine-N-oxide reductase (cytochrome c): NT05HA_0857.

This pathway is Metabolic pathways - Aggregatibacter aphrophilus NJ8700.
KEGG pathway aap01100
